A KEGG organism pathway
Organism: Alkalilimnicola ehrlichii (Prokaryotes > Bacteria > other Gammaproteobacteria > Alkalilimnicola) (part 3 of 7)
Genes are placed on KEGG's reference pathway by orthology. The organism may not use every step.

## Reaction sequence 21
1) D-Fructose 6-phosphate <=> D-Glucosamine 6-phosphate. L-Glutamine + D-Fructose 6-phosphate <=> L-Glutamate + D-Glucosamine 6-phosphate (R00768, EC 2.6.1.16). Catalysed by glutamine---fructose-6-phosphate transaminase (isomerizing): Mlg_2865.
2) D-Glucosamine 6-phosphate <=> alpha-D-Glucosamine 1-phosphate. alpha-D-Glucosamine 1-phosphate <=> D-Glucosamine 6-phosphate (R02060, EC 5.4.2.10). Catalysed by phosphoglucosamine mutase: Mlg_1973.
3) alpha-D-Glucosamine 1-phosphate <=> N-Acetyl-alpha-D-glucosamine 1-phosphate. Acetyl-CoA + alpha-D-Glucosamine 1-phosphate <=> CoA + N-Acetyl-alpha-D-glucosamine 1-phosphate (R05332, EC 2.3.1.157). Catalysed by bifunctional UDP-N-acetylglucosamine pyrophosphorylase / glucosamine-1-phosphate N-acetyltransferase: Mlg_2867.
4) N-Acetyl-alpha-D-glucosamine 1-phosphate <=> UDP-N-acetyl-alpha-D-glucosamine. UTP + N-Acetyl-alpha-D-glucosamine 1-phosphate <=> Diphosphate + UDP-N-acetyl-alpha-D-glucosamine (R00416, EC 2.7.7.23). Catalysed by bifunctional UDP-N-acetylglucosamine pyrophosphorylase / glucosamine-1-phosphate N-acetyltransferase: Mlg_2867.
5) UDP-N-acetyl-alpha-D-glucosamine <=> UDP-N-acetyl-3-(1-carboxyvinyl)-D-glucosamine. Phosphoenolpyruvate + UDP-N-acetyl-alpha-D-glucosamine <=> UDP-N-acetyl-3-(1-carboxyvinyl)-D-glucosamine + Orthophosphate (R00660, EC 2.5.1.7). Catalysed by UDP-N-acetylglucosamine 1-carboxyvinyltransferase: Mlg_2217.
6) UDP-N-acetyl-3-(1-carboxyvinyl)-D-glucosamine <=> UDP-N-acetylmuramate. UDP-N-acetylmuramate + NAD+ <=> UDP-N-acetyl-3-(1-carboxyvinyl)-D-glucosamine + NADH + H+ (R03191, EC 1.3.1.98). Catalysed by UDP-N-acetylmuramate dehydrogenase: Mlg_2191. Alternatively: UDP-N-acetylmuramate + NADP+ <=> UDP-N-acetyl-3-(1-carboxyvinyl)-D-glucosamine + NADPH + H+ (R03192, EC 1.3.1.98). Catalysed by UDP-N-acetylmuramate dehydrogenase: Mlg_2191.

## Reaction sequence 22
1) Chorismate <=> Anthranilate. Chorismate + Ammonia <=> Anthranilate + Pyruvate + H2O (R00985, EC 4.1.3.27). Catalysed by anthranilate synthase component I: Mlg_2250; anthranilate synthase component II: Mlg_2249. Alternatively: Chorismate + L-Glutamine <=> Anthranilate + Pyruvate + L-Glutamate (R00986, EC 4.1.3.27). Catalysed by anthranilate synthase component I: Mlg_2250; anthranilate synthase component II: Mlg_2249.
2) Anthranilate <=> N-(5-Phospho-D-ribosyl)anthranilate. N-(5-Phospho-D-ribosyl)anthranilate + Diphosphate <=> Anthranilate + 5-Phospho-alpha-D-ribose 1-diphosphate (R01073, EC 2.4.2.18). Catalysed by anthranilate phosphoribosyltransferase: Mlg_2248.
3) N-(5-Phospho-D-ribosyl)anthranilate <=> 1-(2-Carboxyphenylamino)-1-deoxy-D-ribulose 5-phosphate (R03509, EC 5.3.1.24). Catalysed by phosphoribosylanthranilate isomerase: Mlg_1235.
4) 1-(2-Carboxyphenylamino)-1-deoxy-D-ribulose 5-phosphate <=> Indoleglycerol phosphate. 1-(2-Carboxyphenylamino)-1-deoxy-D-ribulose 5-phosphate <=> Indoleglycerol phosphate + CO2 + H2O (R03508, EC 4.1.1.48). Catalysed by indole-3-glycerol phosphate synthase: Mlg_2247.
5) Indoleglycerol phosphate <=> L-Tryptophan. L-Serine + Indoleglycerol phosphate <=> L-Tryptophan + D-Glyceraldehyde 3-phosphate + H2O (R02722, EC 4.2.1.20). Catalysed by tryptophan synthase alpha chain: Mlg_1237; tryptophan synthase beta chain: Mlg_1236; tryptophan synthase beta chain: Mlg_0327.

## Reaction sequence 23
1) L-Glutamate <=> N-Acetyl-L-glutamate. Acetyl-CoA + L-Glutamate <=> CoA + N-Acetyl-L-glutamate (R00259, EC 2.3.1.1). Catalysed by glutamate N-acetyltransferase / amino-acid N-acetyltransferase: Mlg_2085; amino-acid N-acetyltransferase: Mlg_0363.
2) N-Acetyl-L-glutamate <=> N-Acetyl-L-glutamate 5-phosphate. ATP + N-Acetyl-L-glutamate <=> ADP + N-Acetyl-L-glutamate 5-phosphate (R02649, EC 2.7.2.8). Catalysed by acetylglutamate kinase: Mlg_0084.
3) N-Acetyl-L-glutamate 5-phosphate <=> N-Acetyl-L-glutamate 5-semialdehyde. N-Acetyl-L-glutamate 5-semialdehyde + Orthophosphate + NADP+ <=> N-Acetyl-L-glutamate 5-phosphate + NADPH + H+ (R03443, EC 1.2.1.38). Catalysed by N-acetyl-gamma-glutamyl-phosphate reductase: Mlg_0434.
4) N-Acetyl-L-glutamate 5-semialdehyde <=> N-Acetylornithine. N-Acetylornithine + 2-Oxoglutarate <=> N-Acetyl-L-glutamate 5-semialdehyde + L-Glutamate (R02283, EC 2.6.1.11). Catalysed by acetylornithine/N-succinyldiaminopimelate aminotransferase: Mlg_1102.
5) N-Acetylornithine <=> L-Ornithine. N-Acetylornithine + H2O <=> Acetate + L-Ornithine (R00669, EC 3.5.1.16). Catalysed by acetylornithine deacetylase: Mlg_0364, Mlg_1722. Alternatively: N-Acetylornithine + L-Glutamate <=> L-Ornithine + N-Acetyl-L-glutamate (R02282, EC 2.3.1.35). Catalysed by glutamate N-acetyltransferase / amino-acid N-acetyltransferase: Mlg_2085.

## Reaction sequence 24
1) Acetyl-CoA + Oxaloacetate <=> Citrate. Reaction R00351 (Mlg_2752, Mlg_2604), as in step 1 of reaction sequence 3.
2) Citrate <=> cis-Aconitate. Reaction R01325 (Mlg_1454, Mlg_1453), as in step 2 of reaction sequence 3.
3) cis-Aconitate <=> Isocitrate. Reaction R01900 (Mlg_1454, Mlg_1453), as in step 2 of reaction sequence 3.
4) Isocitrate <=> Glyoxylate. Isocitrate <=> Succinate + Glyoxylate (R00479, EC 4.1.3.1). Catalysed by isocitrate/methylisocitrate lyase: Mlg_2682.
5) Acetyl-CoA + Glyoxylate <=> (S)-Malate. (S)-Malate + CoA <=> Acetyl-CoA + H2O + Glyoxylate (R00472, EC 2.3.3.9). Catalysed by malate synthase: Mlg_1646.
6) (S)-Malate <=> Oxaloacetate. Reaction R00342 (Mlg_0487), as in step 10 of reaction sequence 3.

## Reaction sequence 25
1) L-Aspartate <=> 4-Phospho-L-aspartate. Reaction R00480 (Mlg_1480), as in step 1 of reaction sequence 8.
2) 4-Phospho-L-aspartate <=> L-Aspartate 4-semialdehyde. Reaction R02291 (Mlg_1231), as in step 2 of reaction sequence 8.
3) L-Aspartate 4-semialdehyde <=> L-Homoserine. L-Homoserine + NAD+ <=> L-Aspartate 4-semialdehyde + NADH + H+ (R01773, EC 1.1.1.3). Catalysed by homoserine dehydrogenase: Mlg_1822. Alternatively: L-Homoserine + NADP+ <=> L-Aspartate 4-semialdehyde + NADPH + H+ (R01775, EC 1.1.1.3). Catalysed by homoserine dehydrogenase: Mlg_1822.
4) L-Homoserine <=> O-Phospho-L-homoserine. ATP + L-Homoserine <=> ADP + O-Phospho-L-homoserine (R01771, EC 2.7.1.39). Catalysed by phosphoserine / homoserine phosphotransferase: Mlg_1629.
5) O-Phospho-L-homoserine <=> L-Threonine. O-Phospho-L-homoserine + H2O <=> L-Threonine + Orthophosphate (R01466, EC 4.2.3.1). Catalysed by threonine synthase: Mlg_1821.

## Reaction sequence 26
1) UDP <=> dUDP. Reaction R02018 (Mlg_1471, Mlg_2102, Mlg_2103), as in step 7 of reaction sequence 15.
2) dUDP <=> dUTP. Reaction R02331 (Mlg_1248), as in step 8 of reaction sequence 15.
3) dUTP <=> dUMP. dUTP + H2O <=> dUMP + Diphosphate (R02100, EC 3.6.1.23). Catalysed by dUTP diphosphatase: Mlg_2846.
4) dUMP <=> dTMP. dUMP + 5,10-Methylenetetrahydrofolate <=> Dihydrofolate + dTMP (R02101, EC 2.1.1.45). Catalysed by thymidylate synthase: Mlg_0371.
5) dTMP <=> dTDP. ATP + dTMP <=> ADP + dTDP (R02094, EC 2.7.4.9). Catalysed by dTMP kinase: Mlg_1416.
6) dTDP <=> dTTP. ATP + dTDP <=> ADP + dTTP (R02093, EC 2.7.4.6). Catalysed by nucleoside-diphosphate kinase: Mlg_1248.

## Reaction sequence 27
1) Ammonia <=> L-Glutamine. ATP + L-Glutamate + Ammonia <=> ADP + Orthophosphate + L-Glutamine (R00253, EC 6.3.1.2). Catalysed by glutamine synthetase: Mlg_0013.
2) L-Glutamine <=> Carbamoyl phosphate. 2 ATP + L-Glutamine + HCO3- + H2O <=> 2 ADP + Orthophosphate + L-Glutamate + Carbamoyl phosphate (R00575, EC 6.3.5.5). Catalysed by carbamoyl-phosphate synthase large subunit: Mlg_1981; carbamoyl-phosphate synthase small subunit: Mlg_1982.
3) Carbamoyl phosphate <=> L-Citrulline. Carbamoyl phosphate + L-Ornithine <=> Orthophosphate + L-Citrulline (R01398, EC 2.1.3.3). Catalysed by ornithine carbamoyltransferase: Mlg_1101.
4) L-Citrulline <=> N-(L-Arginino)succinate. ATP + L-Citrulline + L-Aspartate <=> AMP + Diphosphate + N-(L-Arginino)succinate (R01954, EC 6.3.4.5). Catalysed by argininosuccinate synthase: Mlg_0601.
5) N-(L-Arginino)succinate <=> L-Arginine. N-(L-Arginino)succinate <=> Fumarate + L-Arginine (R01086, EC 4.3.2.1). Catalysed by argininosuccinate lyase: Mlg_2673.
6) L-Arginine <=> CO2 + Ammonia. L-Arginine + 2 H2O <=> L-Ornithine + CO2 + 2 Ammonia (R13308, EC 3.5.3.27). Catalysed by arginine dihydrolase: Mlg_0130.

## Reaction sequence 28
1) IMP <=> Xanthosine 5'-phosphate. IMP + NAD+ + H2O <=> Xanthosine 5'-phosphate + NADH + H+ (R01130, EC 1.1.1.205). Catalysed by IMP dehydrogenase: Mlg_1014.
2) Xanthosine 5'-phosphate <=> GMP. ATP + Xanthosine 5'-phosphate + Ammonia <=> AMP + Diphosphate + GMP (R01230, EC 6.3.5.2). Catalysed by GMP synthase (glutamine-hydrolysing): Mlg_1016, Mlg_1607, Mlg_1637. Alternatively: ATP + Xanthosine 5'-phosphate + L-Glutamine + H2O <=> AMP + Diphosphate + GMP + L-Glutamate (R01231, EC 6.3.5.2). Catalysed by GMP synthase (glutamine-hydrolysing): Mlg_1016, Mlg_1607, Mlg_1637.
3) GMP <=> GDP. ATP + GMP <=> ADP + GDP (R00332, EC 2.7.4.8). Catalysed by guanylate kinase: Mlg_2444.
4) GDP <=> GTP. ATP + GDP <=> ADP + GTP (R00330, EC 2.7.4.6). Catalysed by nucleoside-diphosphate kinase: Mlg_1248.

## Reaction sequence 29
1) UMP <=> UDP. ATP + UMP <=> ADP + UDP (R00158, EC 2.7.4.22). Catalysed by uridylate kinase: Mlg_1861.
2) UDP <=> UTP. ATP + UDP <=> ADP + UTP (R00156, EC 2.7.4.6). Catalysed by nucleoside-diphosphate kinase: Mlg_1248.
3) UTP <=> CTP. ATP + UTP + Ammonia <=> ADP + Orthophosphate + CTP (R00571, EC 6.3.4.2). Catalysed by CTP synthase: Mlg_1841. Alternatively: ATP + UTP + L-Glutamine + H2O <=> ADP + Orthophosphate + CTP + L-Glutamate (R00573, EC 6.3.4.2). Catalysed by CTP synthase: Mlg_1841.
4) CTP <=> CDP. ATP + CDP <=> ADP + CTP (R00570, EC 2.7.4.6). Catalysed by nucleoside-diphosphate kinase: Mlg_1248.

## Reaction sequence 30
1) L-Aspartate <=> 4-Phospho-L-aspartate. Reaction R00480 (Mlg_1480), as in step 1 of reaction sequence 8.
2) 4-Phospho-L-aspartate <=> L-Aspartate 4-semialdehyde. Reaction R02291 (Mlg_1231), as in step 2 of reaction sequence 8.
3) L-Aspartate 4-semialdehyde <=> L-2,4-Diaminobutanoate. L-Glutamate + L-Aspartate 4-semialdehyde <=> 2-Oxoglutarate + L-2,4-Diaminobutanoate (R06977, EC 2.6.1.76). Catalysed by diaminobutyrate-2-oxoglutarate transaminase: Mlg_1191.
4) L-2,4-Diaminobutanoate <=> N(gamma)-Acetyldiaminobutyrate. L-2,4-Diaminobutanoate + Acetyl-CoA <=> N(gamma)-Acetyldiaminobutyrate + CoA (R06978, EC 2.3.1.178). Catalysed by L-2,4-diaminobutyric acid acetyltransferase: Mlg_1192.
5) N(gamma)-Acetyldiaminobutyrate <=> Ectoine. N(gamma)-Acetyldiaminobutyrate <=> H2O + Ectoine (R06979, EC 4.2.1.108). Catalysed by L-ectoine synthase: Mlg_1190.

## Reaction sequence 31
1) Sedoheptulose 7-phosphate <=> D-glycero-beta-D-manno-Heptose 7-phosphate (R05645, EC 5.3.1.28). Catalysed by D-sedoheptulose 7-phosphate isomerase: Mlg_2206.
2) D-glycero-beta-D-manno-Heptose 7-phosphate <=> D-glycero-beta-D-manno-Heptose 1,7-bisphosphate. ATP + D-glycero-beta-D-manno-Heptose 7-phosphate <=> ADP + D-glycero-beta-D-manno-Heptose 1,7-bisphosphate (R05646, EC 2.7.1.167). Catalysed by D-beta-D-heptose 7-phosphate kinase / D-beta-D-heptose 1-phosphate adenosyltransferase: Mlg_2810.
3) D-glycero-beta-D-manno-Heptose 1,7-bisphosphate <=> D-glycero-beta-D-manno-Heptose 1-phosphate. D-glycero-beta-D-manno-Heptose 1,7-bisphosphate + H2O <=> D-glycero-beta-D-manno-Heptose 1-phosphate + Orthophosphate (R05647, EC 3.1.3.82). Catalysed by D-glycero-D-manno-heptose 1,7-bisphosphate phosphatase: Mlg_0010.
4) D-glycero-beta-D-manno-Heptose 1-phosphate <=> ADP-D-glycero-beta-D-manno-heptose. ATP + D-glycero-beta-D-manno-Heptose 1-phosphate <=> Diphosphate + ADP-D-glycero-beta-D-manno-heptose (R05644, EC 2.7.7.70). Catalysed by D-beta-D-heptose 7-phosphate kinase / D-beta-D-heptose 1-phosphate adenosyltransferase: Mlg_2810.
5) ADP-D-glycero-beta-D-manno-heptose <=> ADP-L-glycero-beta-D-manno-heptose (R05176, EC 5.1.3.20). Catalysed by ADP-L-glycero-D-manno-heptose 6-epimerase: Mlg_2809.

## Reaction sequence 32
1) L-Aspartate <=> Iminoaspartate. L-Aspartate + Oxygen <=> Iminoaspartate + Hydrogen peroxide (R00481, EC 1.4.3.16). Catalysed by L-aspartate oxidase: Mlg_1338.
2) Iminoaspartate <=> Quinolinate. Quinolinate + 2 H2O + Orthophosphate <=> Iminoaspartate + Glycerone phosphate (R04292, EC 2.5.1.72). Catalysed by quinolinate synthase: Mlg_0746.
3) Quinolinate <=> Nicotinate D-ribonucleotide. Nicotinate D-ribonucleotide + Diphosphate + CO2 <=> Quinolinate + 5-Phospho-alpha-D-ribose 1-diphosphate (R03348, EC 2.4.2.19). Catalysed by nicotinate-nucleotide pyrophosphorylase (carboxylating): Mlg_2097.
4) Nicotinate D-ribonucleotide <=> Deamino-NAD+. ATP + Nicotinate D-ribonucleotide <=> Diphosphate + Deamino-NAD+ (R03005, EC 2.7.7.18). Catalysed by nicotinate-nucleotide adenylyltransferase: Mlg_0404.
5) Deamino-NAD+ <=> NAD+. ATP + Deamino-NAD+ + L-Glutamine + H2O <=> AMP + Diphosphate + NAD+ + L-Glutamate (R00257, EC 6.3.5.1). Catalysed by NAD+ synthase (glutamine-hydrolysing): Mlg_2549.

## Reaction sequence 33
1) Pantothenate <=> D-4'-Phosphopantothenate. ATP + Pantothenate <=> ADP + D-4'-Phosphopantothenate (R03018, EC 2.7.1.33). Catalysed by type III pantothenate kinase: Mlg_0441.
2) D-4'-Phosphopantothenate <=> (R)-4'-Phosphopantothenoyl-L-cysteine. CTP + D-4'-Phosphopantothenate + L-Cysteine <=> CMP + Diphosphate + (R)-4'-Phosphopantothenoyl-L-cysteine (R04231, EC 6.3.2.5). Catalysed by phosphopantothenoylcysteine decarboxylase / phosphopantothenate---cysteine ligase: Mlg_2847.
3) (R)-4'-Phosphopantothenoyl-L-cysteine <=> Pantetheine 4'-phosphate. (R)-4'-Phosphopantothenoyl-L-cysteine <=> Pantetheine 4'-phosphate + CO2 (R03269, EC 4.1.1.36). Catalysed by phosphopantothenoylcysteine decarboxylase / phosphopantothenate---cysteine ligase: Mlg_2847.
4) Pantetheine 4'-phosphate <=> Dephospho-CoA. ATP + Pantetheine 4'-phosphate <=> Diphosphate + Dephospho-CoA (R03035, EC 2.7.7.3). Catalysed by pantetheine-phosphate adenylyltransferase: Mlg_2655.
5) Dephospho-CoA <=> CoA. ATP + Dephospho-CoA <=> ADP + CoA (R00130, EC 2.7.1.24). Catalysed by dephospho-CoA kinase: Mlg_2082.

## Reaction sequence 34
1) Pimeloyl-[acyl-carrier protein] <=> 8-Amino-7-oxononanoate. Pimeloyl-[acyl-carrier protein] + L-Alanine <=> 8-Amino-7-oxononanoate + Acyl-carrier protein + CO2 (R10124, EC 2.3.1.47). Catalysed by 8-amino-7-oxononanoate synthase: Mlg_2435.
2) New starting compound: Pimeloyl-CoA <=> 8-Amino-7-oxononanoate. Pimeloyl-CoA + L-Alanine <=> 8-Amino-7-oxononanoate + CoA + CO2 (R03210, EC 2.3.1.47). Catalysed by 8-amino-7-oxononanoate synthase: Mlg_2435.
3) 8-Amino-7-oxononanoate <=> 7,8-Diaminononanoate. S-Adenosyl-L-methionine + 8-Amino-7-oxononanoate <=> S-Adenosyl-4-methylthio-2-oxobutanoate + 7,8-Diaminononanoate (R03231, EC 2.6.1.62). Catalysed by adenosylmethionine---8-amino-7-oxononanoate aminotransferase: Mlg_0362.
4) 7,8-Diaminononanoate <=> Dethiobiotin. ATP + 7,8-Diaminononanoate + CO2 <=> ADP + Orthophosphate + Dethiobiotin (R03182, EC 6.3.3.3). Catalysed by dethiobiotin synthetase: Mlg_0292.
5) Dethiobiotin <=> Biotin. Dethiobiotin + Sulfur donor + 2 S-Adenosyl-L-methionine + 2 e- + 2 H+ <=> Biotin + 2 L-Methionine + 2 5'-Deoxyadenosine (R01078, EC 2.8.1.6). Catalysed by biotin synthase: Mlg_2436.

## Reaction sequence 35
1) GTP <=> (8S)-3',8-Cyclo-7,8-dihydroguanosine 5'-triphosphate. GTP + S-Adenosyl-L-methionine + Reduced acceptor <=> (8S)-3',8-Cyclo-7,8-dihydroguanosine 5'-triphosphate + 5'-Deoxyadenosine + L-Methionine + Acceptor (R09394, EC 4.1.99.22). Catalysed by GTP 3',8-cyclase: Mlg_1280.
2) (8S)-3',8-Cyclo-7,8-dihydroguanosine 5'-triphosphate <=> Precursor Z. (8S)-3',8-Cyclo-7,8-dihydroguanosine 5'-triphosphate + H2O <=> Precursor Z + Diphosphate (R11372, EC 4.6.1.17). Catalysed by cyclic pyranopterin monophosphate synthase: Mlg_1321.
3) Precursor Z <=> Molybdopterin. Precursor Z + 2 Thiocarboxy-[sulfur-carrier protein] <=> Molybdopterin + 2 Sulfur-carrier protein (R09395, EC 2.8.1.12). Catalysed by molybdopterin synthase catalytic subunit: Mlg_1559.
4) Molybdopterin <=> Adenylated molybdopterin. ATP + Molybdopterin <=> Diphosphate + Adenylated molybdopterin (R09726, EC 2.7.7.75). Catalysed by molybdopterin adenylyltransferase: Mlg_2689; molybdopterin adenylyltransferase: Mlg_1526, Mlg_1550.
5) Adenylated molybdopterin <=> Molybdoenzyme molybdenum cofactor. Adenylated molybdopterin + Molybdate <=> Molybdoenzyme molybdenum cofactor + AMP + H2O (R09735, EC 2.10.1.1). Catalysed by molybdopterin molybdotransferase: Mlg_1278.

## Reaction sequence 36
1) IMP <=> N6-(1,2-Dicarboxyethyl)-AMP. GTP + IMP + L-Aspartate <=> GDP + Orthophosphate + N6-(1,2-Dicarboxyethyl)-AMP (R01135, EC 6.3.4.4). Catalysed by adenylosuccinate synthase: Mlg_0578.
2) N6-(1,2-Dicarboxyethyl)-AMP <=> AMP. N6-(1,2-Dicarboxyethyl)-AMP <=> Fumarate + AMP (R01083, EC 4.3.2.2). Catalysed by adenylosuccinate lyase: Mlg_1358.
3) AMP <=> ADP. ATP + AMP <=> 2 ADP (R00127, EC 2.7.4.3). Catalysed by adenylate kinase: Mlg_1256.
4) ADP <=> ATP. ATP + NDP <=> ADP + Nucleoside triphosphate (R00331, EC 2.7.4.6). Catalysed by nucleoside-diphosphate kinase: Mlg_1248.

## Reaction sequence 37
1) D-Ribulose 5-phosphate <=> D-Arabinose 5-phosphate. D-Arabinose 5-phosphate <=> D-Ribulose 5-phosphate (R01530, EC 5.3.1.13). Catalysed by arabinose-5-phosphate isomerase: Mlg_2225.
2) D-Arabinose 5-phosphate <=> 3-Deoxy-D-manno-octulosonate 8-phosphate. 3-Deoxy-D-manno-octulosonate 8-phosphate + Orthophosphate <=> Phosphoenolpyruvate + D-Arabinose 5-phosphate + H2O (R03254, EC 2.5.1.55). Catalysed by 2-dehydro-3-deoxyphosphooctonate aldolase (KDO 8-P synthase): Mlg_1840.
3) 3-Deoxy-D-manno-octulosonate 8-phosphate <=> 3-Deoxy-D-manno-octulosonate. 3-Deoxy-D-manno-octulosonate 8-phosphate + H2O <=> 3-Deoxy-D-manno-octulosonate + Orthophosphate (R03350, EC 3.1.3.45). Catalysed by 3-deoxy-D-manno-octulosonate 8-phosphate phosphatase (KDO 8-P phosphatase): Mlg_2226.
4) 3-Deoxy-D-manno-octulosonate <=> CMP-3-deoxy-D-manno-octulosonate. CTP + 3-Deoxy-D-manno-octulosonate <=> Diphosphate + CMP-3-deoxy-D-manno-octulosonate (R03351, EC 2.7.7.38). Catalysed by 3-deoxy-manno-octulosonate cytidylyltransferase (CMP-KDO synthetase): Mlg_1433.

## Reaction sequence 38
1) Sulfate <=> Adenylyl sulfate. ATP + Sulfate <=> Diphosphate + Adenylyl sulfate (R00529, EC 2.7.7.4). Catalysed by bifunctional enzyme CysN/CysC: Mlg_2345; sulfate adenylyltransferase subunit 1: Mlg_1260; sulfate adenylyltransferase subunit 2: Mlg_1261, Mlg_2344.
2) Adenylyl sulfate <=> 3'-Phosphoadenylyl sulfate. ATP + Adenylyl sulfate <=> ADP + 3'-Phosphoadenylyl sulfate (R00509, EC 2.7.1.25). Catalysed by bifunctional enzyme CysN/CysC: Mlg_2345.
3) 3'-Phosphoadenylyl sulfate <=> Sulfite. Thioredoxin + 3'-Phosphoadenylyl sulfate <=> Thioredoxin disulfide + Sulfite + Adenosine 3',5'-bisphosphate (R02021, EC 1.8.4.8). Catalysed by phosphoadenosine phosphosulfate reductase: Mlg_1263, Mlg_2114.
4) Sulfite <=> Hydrogen sulfide. Hydrogen sulfide + 3 NADP+ + 3 H2O <=> Sulfite + 3 NADPH + 3 H+ (R00858, EC 1.8.1.2). Catalysed by sulfite reductase (NADPH) flavoprotein alpha-component: Mlg_1892; sulfite reductase (NADPH) hemoprotein beta-component: Mlg_1264.

## Reaction sequence 39
1) Glycine + Lipoylprotein <=> [Protein]-S8-aminomethyldihydrolipoyllysine + CO2 (R03425, EC 1.4.4.2). Catalysed by glycine cleavage system P protein (glycine dehydrogenase) subunit 1: Mlg_2578; glycine cleavage system P protein (glycine dehydrogenase) subunit 2: Mlg_2580.
2) [Protein]-S8-aminomethyldihydrolipoyllysine + Tetrahydrofolate <=> Dihydrolipoylprotein + 5,10-Methylenetetrahydrofolate + Ammonia (R04125, EC 2.1.2.10). Catalysed by glycine cleavage system T protein (aminomethyltransferase): Mlg_2576.
3) Dihydrolipoylprotein <=> Lipoylprotein. Dihydrolipoylprotein + NAD+ <=> Lipoylprotein + NADH + H+ (R03815, EC 1.8.1.4). Catalysed by dihydrolipoyl dehydrogenase: Mlg_0271, Mlg_1181, Mlg_2607.
4) From the substrate of step 2: Glycine + Tetrahydrofolate <=> Ammonia + 5,10-Methylenetetrahydrofolate. Glycine + Tetrahydrofolate + NAD+ <=> 5,10-Methylenetetrahydrofolate + Ammonia + CO2 + NADH + H+ (R01221, EC 1.4.1.27). Catalysed by glycine cleavage system P protein (glycine dehydrogenase) subunit 1: Mlg_2578; glycine cleavage system P protein (glycine dehydrogenase) subunit 2: Mlg_2580; dihydrolipoyl dehydrogenase: Mlg_0271, Mlg_1181, Mlg_2607; glycine cleavage system T protein (aminomethyltransferase): Mlg_2576; glycine cleavage system H protein: Mlg_2577.

## Reaction sequence 40
1) 3-Methyl-2-oxobutanoic acid + Acetyl-CoA <=> alpha-Isopropylmalate. alpha-Isopropylmalate + CoA <=> Acetyl-CoA + 3-Methyl-2-oxobutanoic acid + H2O (R01213, EC 2.3.3.13). Catalysed by 2-isopropylmalate synthase: Mlg_0551.
2) alpha-Isopropylmalate => (2R,3S)-3-Isopropylmalate. alpha-Isopropylmalate <=> 2-Isopropylmaleate + H2O (R03968, EC 4.2.1.33). Catalysed by 3-isopropylmalate/(R)-2-methylmalate dehydratase large subunit: Mlg_1228; 3-isopropylmalate/(R)-2-methylmalate dehydratase small subunit: Mlg_1229. Then: (2R,3S)-3-Isopropylmalate <=> 2-Isopropylmaleate + H2O (R04001, EC 4.2.1.33). Catalysed by 3-isopropylmalate/(R)-2-methylmalate dehydratase large subunit: Mlg_1228; 3-isopropylmalate/(R)-2-methylmalate dehydratase small subunit: Mlg_1229.
3) (2R,3S)-3-Isopropylmalate <=> 4-Methyl-2-oxopentanoate. (2R,3S)-3-Isopropylmalate + NAD+ <=> (2S)-2-Isopropyl-3-oxosuccinate + NADH + H+ (R04426, EC 1.1.1.85). Catalysed by 3-isopropylmalate dehydrogenase: Mlg_1230, Mlg_2362. Then: 4-Methyl-2-oxopentanoate + CO2 <=> (2S)-2-Isopropyl-3-oxosuccinate (R01652). Non-enzymatic.

## Reaction sequence 41 (genes listed for only part of it)
1) Acetyl-CoA <=> Malonyl-CoA. ATP + Acetyl-CoA + HCO3- <=> ADP + Orthophosphate + Malonyl-CoA (R00742, EC 6.4.1.2). Catalysed by acetyl-CoA carboxylase, biotin carboxylase subunit: Mlg_0026; acetyl-CoA carboxylase carboxyl transferase subunit alpha: Mlg_1843; acetyl-CoA carboxylase carboxyl transferase subunit beta: Mlg_1238; acetyl-CoA carboxylase biotin carboxyl carrier protein: Mlg_0025.
2) Malonyl-CoA <=> Malonyl-[acyl-carrier protein]. Malonyl-CoA + Acyl-carrier protein <=> CoA + Malonyl-[acyl-carrier protein] (R01626, EC 2.3.1.39). Catalysed by [acyl-carrier-protein] S-malonyltransferase: Mlg_1422.
3) From the substrate of step 1: Acetyl-CoA <=> Acetyl-[acyl-carrier protein]. Reaction R01624. No gene is listed for this step.
4) Acetyl-[acyl-carrier protein] + Malonyl-[acyl-carrier protein] <=> Acetoacetyl-[acp]. Reaction R04355 (Mlg_1373, Mlg_1419), as in step 1 of reaction sequence 1.
Alternative to steps 3-4: Acetyl-CoA + Malonyl-[acyl-carrier protein] <=> Acetoacetyl-[acp]. Acetyl-CoA + Malonyl-[acyl-carrier protein] <=> Acetoacetyl-[acp] + CoA + CO2 (R10707, EC 2.3.1.180). Catalysed by 3-oxoacyl-[acyl-carrier-protein] synthase III: Mlg_1423.

## Reaction sequence 42
1) D-Glucose 1-phosphate <=> dTDP-glucose. dTTP + D-Glucose 1-phosphate <=> Diphosphate + dTDP-glucose (R02328, EC 2.7.7.24). Catalysed by glucose-1-phosphate thymidylyltransferase: Mlg_2319.
2) dTDP-glucose <=> dTDP-4-oxo-6-deoxy-D-glucose. dTDP-glucose <=> dTDP-4-oxo-6-deoxy-D-glucose + H2O (R06513, EC 4.2.1.46). Catalysed by dTDP-glucose 4,6-dehydratase: Mlg_2317.
3) dTDP-4-oxo-6-deoxy-D-glucose <=> dTDP-4-dehydro-beta-L-rhamnose (R06514, EC 5.1.3.13). Catalysed by dTDP-4-dehydrorhamnose 3,5-epimerase: Mlg_2320.
4) dTDP-4-dehydro-beta-L-rhamnose <=> dTDP-L-rhamnose. dTDP-L-rhamnose + NADP+ <=> dTDP-4-dehydro-beta-L-rhamnose + NADPH + H+ (R02777, EC 1.1.1.133). Catalysed by dTDP-4-dehydrorhamnose reductase: Mlg_2318.

## Reaction sequence 43 (genes listed for only part of it)
1) D-Glucose 1-phosphate <=> UDP-glucose. UTP + D-Glucose 1-phosphate <=> Diphosphate + UDP-glucose (R00289, EC 2.7.7.9). Catalysed by UTP--glucose-1-phosphate uridylyltransferase: Mlg_2473.
2) UDP-glucose <=> Amylose. Reaction R00292. No gene is listed for this step.
3) From the substrate of step 1: D-Glucose 1-phosphate <=> ADP-glucose. ATP + D-Glucose 1-phosphate <=> Diphosphate + ADP-glucose (R00948, EC 2.7.7.27). Catalysed by glucose-1-phosphate adenylyltransferase: Mlg_0655, Mlg_0959.
4) ADP-glucose <=> Amylose. ADP-glucose + Amylose <=> ADP + Amylose (R02421, EC 2.4.1.21). Catalysed by starch synthase: Mlg_0957.
5) Amylose <=> Starch (R02110, EC 2.4.1.18). Catalysed by 1,4-alpha-glucan branching enzyme: Mlg_0958.

## Reaction sequence 44
1) Octanoyl-[acp] <=> [Lipoyl-carrier protein E2]-N6-octanoyl-L-lysine. Octanoyl-[acp] + Lipoyl-carrier protein E2 <=> [Lipoyl-carrier protein E2]-N6-octanoyl-L-lysine + Acyl-carrier protein (R12427, EC 2.3.1.181). Catalysed by lipoyl(octanoyl) transferase: Mlg_0179.
2) [Lipoyl-carrier protein E2]-N6-octanoyl-L-lysine <=> Enzyme N6-(dihydrolipoyl)lysine. [Lipoyl-carrier protein E2]-N6-octanoyl-L-lysine + [Fe-S] cluster scaffold protein carrying a [4Fe-4S]2+ cluster + 2 S-Adenosyl-L-methionine + 2 Reduced [2Fe-2S] ferredoxin + 8 H+ <=> Enzyme N6-(dihydrolipoyl)lysine + [Fe-S] cluster scaffold protein + 2 Hydrogen sulfide + 4 Fe2+ + 2 L-Methionine + 2 5'-Deoxyadenosine + 2 Oxidized [2Fe-2S] ferredoxin (R12423, EC 2.8.1.8). Catalysed by lipoyl synthase: Mlg_1586.
3) From the substrate of step 1: Octanoyl-[acp] <=> [Glycine cleavage system H]-N6-octanoyl-L-lysine. Octanoyl-[acp] + Glycine cleavage system H <=> [Glycine cleavage system H]-N6-octanoyl-L-lysine + Acyl-carrier protein (R12428, EC 2.3.1.181). Catalysed by lipoyl(octanoyl) transferase: Mlg_0179.
4) [Glycine cleavage system H]-N6-octanoyl-L-lysine <=> Dihydrolipoylprotein. [Glycine cleavage system H]-N6-octanoyl-L-lysine + [Fe-S] cluster scaffold protein carrying a [4Fe-4S]2+ cluster + 2 S-Adenosyl-L-methionine + 2 Reduced [2Fe-2S] ferredoxin + 8 H+ <=> Dihydrolipoylprotein + [Fe-S] cluster scaffold protein + 2 Hydrogen sulfide + 4 Fe2+ + 2 L-Methionine + 2 5'-Deoxyadenosine + 2 Oxidized [2Fe-2S] ferredoxin (R12424, EC 2.8.1.8). Catalysed by lipoyl synthase: Mlg_1586.

## Reaction sequence 45
1) 1,6-Anhydro-N-acetyl-beta-muramate <=> N-Acetylmuramic acid 6-phosphate. ATP + 1,6-Anhydro-N-acetyl-beta-muramate + H2O <=> ADP + N-Acetylmuramic acid 6-phosphate (R12755, EC 2.7.1.170). Catalysed by anhydro-N-acetylmuramic acid kinase: Mlg_0436.
2) N-Acetylmuramic acid 6-phosphate <=> N-Acetylmuramate. N-Acetylmuramic acid 6-phosphate + H2O <=> N-Acetylmuramate + Orthophosphate (R11785, EC 3.1.3.105). Catalysed by N-acetyl-D-muramate 6-phosphate phosphatase: Mlg_0909.
3) N-Acetylmuramate <=> N-Acetylmuramic acid alpha-1-phosphate. N-Acetylmuramate + ATP <=> N-Acetylmuramic acid alpha-1-phosphate + ADP (R11024, EC 2.7.1.221). Catalysed by N-acetylmuramate 1-kinase: Mlg_0198.
4) N-Acetylmuramic acid alpha-1-phosphate <=> UDP-N-acetylmuramate. N-Acetylmuramic acid alpha-1-phosphate + UTP <=> UDP-N-acetylmuramate + Diphosphate (R11025, EC 2.7.7.99). Catalysed by N-acetyl-alpha-D-muramate 1-phosphate uridylyltransferase: Mlg_0197.

## Reaction sequence 46
1) 3-Phospho-D-glycerate <=> 3-Phosphonooxypyruvate. 3-Phospho-D-glycerate + NAD+ <=> 3-Phosphonooxypyruvate + NADH + H+ (R01513, EC 1.1.1.95). Catalysed by D-3-phosphoglycerate dehydrogenase / 2-oxoglutarate reductase: Mlg_0925.
2) 3-Phosphonooxypyruvate <=> O-Phospho-L-serine. O-Phospho-L-serine + 2-Oxoglutarate <=> 3-Phosphonooxypyruvate + L-Glutamate (R04173, EC 2.6.1.52). Catalysed by phosphoserine aminotransferase: Mlg_0924.
3) O-Phospho-L-serine <=> L-Serine. O-Phospho-L-serine + H2O <=> L-Serine + Orthophosphate (R00582, EC 3.1.3.3). Catalysed by phosphoserine phosphatase: Mlg_2041; phosphoserine / homoserine phosphotransferase: Mlg_1629.

## Reaction sequence 47
1) L-Glutamate <=> L-Glutamyl 5-phosphate. ATP + L-Glutamate <=> ADP + L-Glutamyl 5-phosphate (R00239, EC 2.7.2.11). Catalysed by glutamate 5-kinase: Mlg_0848.
2) L-Glutamyl 5-phosphate <=> L-Glutamate 5-semialdehyde. L-Glutamate 5-semialdehyde + Orthophosphate + NADP+ <=> L-Glutamyl 5-phosphate + NADPH + H+ (R03313, EC 1.2.1.41). Catalysed by glutamate-5-semialdehyde dehydrogenase: Mlg_0403.
3) L-Glutamate 5-semialdehyde <=> (S)-1-Pyrroline-5-carboxylate. L-Glutamate 5-semialdehyde <=> (S)-1-Pyrroline-5-carboxylate + H2O (R03314). Non-enzymatic.
4) (S)-1-Pyrroline-5-carboxylate <=> L-Proline. L-Proline + NADP+ <=> (S)-1-Pyrroline-5-carboxylate + NADPH + H+ (R01251, EC 1.5.1.2). Catalysed by pyrroline-5-carboxylate reductase: Mlg_0340.

## Reaction sequence 48
1) alpha-D-Glucose <=> alpha-D-Glucose 6-phosphate. ATP + alpha-D-Glucose <=> ADP + alpha-D-Glucose 6-phosphate (R01786, EC 2.7.1.2). Catalysed by glucokinase: Mlg_0008.
2) alpha-D-Glucose 6-phosphate <=> D-Glucose 1-phosphate. D-Glucose 1-phosphate <=> alpha-D-Glucose 6-phosphate (R00959, EC 5.4.2.2). Catalysed by phosphomannomutase / phosphoglucomutase: Mlg_2845.
3) D-Glucose 1-phosphate <=> UDP-glucose. Reaction R00289 (Mlg_2473), as in step 1 of reaction sequence 43.

## Reaction sequence 49
1) Nitrate <=> Nitrite. Nitrite + Acceptor + H2O <=> Nitrate + Reduced acceptor (R00798, EC 1.7.99.-). Catalysed by nitrate reductase / nitrite oxidoreductase, alpha subunit: Mlg_1003; nitrate reductase / nitrite oxidoreductase, beta subunit: Mlg_1002; assimilatory nitrate reductase catalytic subunit: Mlg_1702; nitrate reductase gamma subunit: Mlg_1000.
2) Nitrite <=> Ammonia. Ammonia + 3 NAD+ + 2 H2O <=> Nitrite + 3 NADH + 3 H+ (R00787, EC 1.7.1.4). Catalysed by nitrite reductase [NAD(P)H] small subunit: Mlg_1701; nitrite reductase [NAD(P)H] large subunit: Mlg_1700. Alternatively: Ammonia + 3 NADP+ + 2 H2O <=> Nitrite + 3 NADPH + 3 H+ (R00789, EC 1.7.1.4). Catalysed by nitrite reductase [NAD(P)H] small subunit: Mlg_1701; nitrite reductase [NAD(P)H] large subunit: Mlg_1700.

## Reaction sequence 50
1) Pyruvate + Thiamin diphosphate => 2-(alpha-Hydroxyethyl)thiamine diphosphate. Pyruvate + Thiamin diphosphate <=> 2-(alpha-Hydroxyethyl)thiamine diphosphate + CO2 (R00014, EC 1.2.4.1, 2.2.1.6). Catalysed by pyruvate dehydrogenase E1 component: Mlg_0269; acetolactate synthase I/II/III large subunit: Mlg_2038; acetolactate synthase I/III small subunit: Mlg_0543.

Name of this pathway: Metabolic pathways - Alkalilimnicola ehrlichii
KEGG pathway aeh01100
